# Lipopolysaccharide biosynthesis - Bdellovibrio sp. ZAP7
KEGG pathway bdz00540
Organism: Bdellovibrio sp. ZAP7 (Prokaryotes > Bacteria > Bdellovibrionota > Bdellovibrio)
Derived from the reference map by orthology, which does not show that the pathway is active here.
Class: Metabolism > Glycan biosynthesis and metabolism

## KDO2-lipid A biosynthesis, Raetz pathway, LpxL-LpxM type (module M00060, partly present)
1) UDP-N-acetyl-alpha-D-glucosamine => UDP-3-O-(3-hydroxytetradecanoyl)-N-acetylglucosamine. (3R)-3-Hydroxytetradecanoyl-[acyl-carrier protein] + UDP-N-acetyl-alpha-D-glucosamine <=> Acyl-carrier protein + UDP-3-O-(3-hydroxytetradecanoyl)-N-acetylglucosamine (R04567, EC 2.3.1.129). Catalysed by UDP-N-acetylglucosamine acyltransferase: DOM22_07970.
2) UDP-3-O-(3-hydroxytetradecanoyl)-N-acetylglucosamine => UDP-3-O-(3-hydroxytetradecanoyl)-D-glucosamine. UDP-3-O-(3-hydroxytetradecanoyl)-N-acetylglucosamine + H2O <=> UDP-3-O-(3-hydroxytetradecanoyl)-D-glucosamine + Acetate (R04587, EC 3.5.1.108). Catalysed by UDP-3-O-[3-hydroxymyristoyl] N-acetylglucosamine deacetylase: DOM22_13180.
3) UDP-3-O-(3-hydroxytetradecanoyl)-D-glucosamine => UDP-2,3-bis(3-hydroxytetradecanoyl)glucosamine. UDP-3-O-(3-hydroxytetradecanoyl)-D-glucosamine + (3R)-3-Hydroxytetradecanoyl-[acyl-carrier protein] <=> UDP-2,3-bis(3-hydroxytetradecanoyl)glucosamine + Acyl-carrier protein (R04550, EC 2.3.1.191). Catalysed by UDP-3-O-[3-hydroxymyristoyl] glucosamine N-acyltransferase: lpxD (DOM22_15590).
4) UDP-2,3-bis(3-hydroxytetradecanoyl)glucosamine => Lipid X. UDP-2,3-bis(3-hydroxytetradecanoyl)glucosamine + H2O <=> UMP + Lipid X (R04549, EC 3.6.1.54). Catalysed by UDP-2,3-diacylglucosamine hydrolase: DOM22_03290.
5) UDP-2,3-bis(3-hydroxytetradecanoyl)glucosamine + Lipid X => Lipid A disaccharide. UDP-2,3-bis(3-hydroxytetradecanoyl)glucosamine + Lipid X <=> UDP + Lipid A disaccharide (R04606, EC 2.4.1.182). Catalysed by lipid-A-disaccharide synthase: lpxB (DOM22_07980).
6) Lipid A disaccharide => 2,3,2'3'-Tetrakis(3-hydroxytetradecanoyl)-D-glucosaminyl-1,6-beta-D-glucosamine 1,4'-bisphosphate. ATP + Lipid A disaccharide <=> ADP + 2,3,2'3'-Tetrakis(3-hydroxytetradecanoyl)-D-glucosaminyl-1,6-beta-D-glucosamine 1,4'-bisphosphate (R04657, EC 2.7.1.130). Catalysed by tetraacyldisaccharide 4'-kinase: lpxK (DOM22_07985).
7) 2,3,2'3'-Tetrakis(3-hydroxytetradecanoyl)-D-glucosaminyl-1,6-beta-D-glucosamine 1,4'-bisphosphate => 3-Deoxy-D-manno-octulosonyl-lipid IV(A). 2,3,2'3'-Tetrakis(3-hydroxytetradecanoyl)-D-glucosaminyl-1,6-beta-D-glucosamine 1,4'-bisphosphate + CMP-3-deoxy-D-manno-octulosonate <=> 3-Deoxy-D-manno-octulosonyl-lipid IV(A) + CMP (R04658, EC 2.4.99.12). Catalysed by 3-deoxy-D-manno-octulosonic-acid transferase: DOM22_12710.
8) 3-Deoxy-D-manno-octulosonyl-lipid IV(A) => KDO2-lipid IVA. 3-Deoxy-D-manno-octulosonyl-lipid IV(A) + CMP-3-deoxy-D-manno-octulosonate <=> KDO2-lipid IVA + CMP (R05074, EC 2.4.99.13). Catalysed by 3-deoxy-D-manno-octulosonic-acid transferase: DOM22_12710.
9) KDO2-lipid IVA => Lauroyl-KDO2-lipid IV(A). Dodecanoyl-[acyl-carrier protein] + KDO2-lipid IVA <=> Lauroyl-KDO2-lipid IV(A) + Acyl-carrier protein (R05146, EC 2.3.1.241). Catalysed by Kdo2-lipid IVA lauroyltransferase/acyltransferase: DOM22_07990.
10) Lauroyl-KDO2-lipid IV(A) => KDO2-lipid A. Reaction R05075. No gene is listed for this step.

## Further reactions
- 4'-Dephosphorylated 1-PEtN-KDO-lipid A => H. pylori KDO-lipid A. 4'-Dephosphorylated 1-PEtN-KDO-lipid A + H2O <=> H. pylori KDO-lipid A + (R)-3-(Tetradecanoyloxy)hexadecanoic acid (R12204, EC 3.1.1.-). Catalysed by lipid A 3-O-deacylase: DOM22_05900.
- KDO2-lipid A => 3'-O-Deacylated KDO2-lipid A. KDO2-lipid A + H2O <=> 3'-O-Deacylated KDO2-lipid A + (R)-3-(Tetradecanoyloxy)tetradecanoic acid (R12196, EC 3.1.1.-). Catalysed by lipid A 3-O-deacylase: DOM22_05900.
- D-Arabinose 5-phosphate => 3-Deoxy-D-manno-octulosonate 8-phosphate. 3-Deoxy-D-manno-octulosonate 8-phosphate + Orthophosphate <=> Phosphoenolpyruvate + D-Arabinose 5-phosphate + H2O (R03254, EC 2.5.1.55). Catalysed by 2-dehydro-3-deoxyphosphooctonate aldolase (KDO 8-P synthase): DOM22_08900.
- 3-Deoxy-D-manno-octulosonate 8-phosphate => 3-Deoxy-D-manno-octulosonate. 3-Deoxy-D-manno-octulosonate 8-phosphate + H2O <=> 3-Deoxy-D-manno-octulosonate + Orthophosphate (R03350, EC 3.1.3.45). Catalysed by 3-deoxy-D-manno-octulosonate 8-phosphate phosphatase (KDO 8-P phosphatase): DOM22_16185.
- 3-Deoxy-D-manno-octulosonate => CMP-3-deoxy-D-manno-octulosonate. CTP + 3-Deoxy-D-manno-octulosonate <=> Diphosphate + CMP-3-deoxy-D-manno-octulosonate (R03351, EC 2.7.7.38). Catalysed by 3-deoxy-manno-octulosonate cytidylyltransferase (CMP-KDO synthetase): kdsB (DOM22_16205).
- D-glycero-beta-D-manno-Heptose 7-phosphate => D-glycero-beta-D-manno-Heptose 1,7-bisphosphate. ATP + D-glycero-beta-D-manno-Heptose 7-phosphate <=> ADP + D-glycero-beta-D-manno-Heptose 1,7-bisphosphate (R05646, EC 2.7.1.167). Catalysed by D-glycero-beta-D-manno-heptose-7-phosphate kinase: rfaE1 (DOM22_16675).
- D-glycero-beta-D-manno-Heptose 1-phosphate => ADP-D-glycero-beta-D-manno-heptose. ATP + D-glycero-beta-D-manno-Heptose 1-phosphate <=> Diphosphate + ADP-D-glycero-beta-D-manno-heptose (R05644, EC 2.7.7.70). Catalysed by D-glycero-beta-D-manno-heptose 1-phosphate adenylyltransferase: rfaE2 (DOM22_02945).
- ADP-D-glycero-beta-D-manno-heptose <=> ADP-L-glycero-beta-D-manno-heptose (R05176, EC 5.1.3.20). Catalysed by ADP-L-glycero-D-manno-heptose 6-epimerase: rfaD (DOM22_18165).
- D-glycero-alpha-D-manno-Heptose 7-phosphate => D-glycero-alpha-D-manno-Heptose 1,7-bisphosphate. D-glycero-alpha-D-manno-Heptose 7-phosphate + ATP <=> D-glycero-alpha-D-manno-Heptose 1,7-bisphosphate + ADP (R09770, EC 2.7.1.168). Catalysed by D-glycero-alpha-D-manno-heptose-7-phosphate kinase: DOM22_19045, DOM22_15170.
- Octadecanoyl-[acyl-carrier protein] + H. pylori KDO2-lipid IVA <=> Stearoyl-KDO2-lipid IVA + Acyl-carrier protein (R12193, EC 2.3.1.-). Catalysed by Kdo2-lipid IVA lauroyltransferase/acyltransferase: DOM22_07990.
- D-Arabinose 5-phosphate <=> D-Ribulose 5-phosphate (R01530, EC 5.3.1.13). Catalysed by arabinose-5-phosphate isomerase: DOM22_16195.
- 3-Deoxy-D-manno-octulosonyl-lipid IV(A) + CMP-3-deoxy-D-manno-octulosonate <=> Di[3-deoxy-D-manno-octulosonyl]-lipid IV(A) + CMP (R06285, EC 2.4.99.13). Catalysed by 3-deoxy-D-manno-octulosonic-acid transferase: DOM22_12710.

## Other genes on the map
- DOM22_08015: glycosyltransferase family 9 protein [K02843; EC 2.4.99.24]
